Cell Envelope Biosynthesis in an organism or community that the file does not name
Subsystem of bin5.mdl (vicru93/Community-scale-metabolic-modelling-in-AD), a genome-scale metabolic model of an organism or community that the file does not name. It holds 7 reactions and 6 genes.
The model file names no subsystems; reactions are grouped by the subsystem or pathway that their identifiers have in BiGG, VMH, KEGG or MetaCyc, so a group may be only a fragment of its pathway.

1. acyl-[acyl-carrier-protein] synthetase  (n-C16:1) (rxn08017_c0), EC 6.2.1.20
   ATP + ACP + hexadecenoate => PPi + AMP + 2 H+ + Hexadecenoyl-ACP  (cytosol)
   Genes: bin5_SPAdes_re-assembly_contigs.fa_assembly.RAST.CDS.597 and bin5_SPAdes_re-assembly_contigs.fa_assembly.RAST.CDS.1829_mRNA and bin5_SPAdes_re-assembly_contigs.fa_assembly.RAST.CDS.1829

2. 3-hydroxyacyl-[acyl-carrier-protein] dehydratase (n-C12:1) (rxn07976_c0), EC 4.2.1.61
   (R)-3-hydroxy-cis-dodec-5-enoyl-[acyl-carrier protein] <=> H2O + trans-3-cis-5-dodecenoyl-[acyl-carrier protein]  (cytosol)
   Genes: bin5_SPAdes_re-assembly_contigs.fa_assembly.RAST.CDS.139

3. laurate-[acyl-carrier-protein] ligase (rxn08020_c0), EC 6.2.1.20
   ATP + ddca + ACP => PPi + AMP + H+ + Dodecanoyl-ACP  (cytosol)
   Genes: bin5_SPAdes_re-assembly_contigs.fa_assembly.RAST.CDS.597 and bin5_SPAdes_re-assembly_contigs.fa_assembly.RAST.CDS.1829_mRNA and bin5_SPAdes_re-assembly_contigs.fa_assembly.RAST.CDS.1829

4. 3-hydroxyacyl-[acyl-carrier-protein] dehydratase (n-C18:0) (rxn07979_c0), EC 4.2.1.61
   R-3-Hydroxyoctadecanoyl-acyl-carrierprotein- <=> H2O + trans-octadec-2-enoyl-[acyl-carrier protein]  (cytosol)
   Genes: bin5_SPAdes_re-assembly_contigs.fa_assembly.RAST.CDS.139

5. enoyl-[acyl-carrier-protein] reductase (NADH) (n-C18:0) (rxn08396_c0), EC 1.3.1.9
   NADH + H+ + trans-octadec-2-enoyl-[acyl-carrier protein] <=> NAD + Octadecanoyl-ACP  (cytosol)
   Genes: bin5_SPAdes_re-assembly_contigs.fa_assembly.RAST.CDS.1718 and bin5_SPAdes_re-assembly_contigs.fa_assembly.RAST.CDS.1718_mRNA

6. acyl-[acyl-carrier-protein] synthetase  (n-C14:1) (rxn08015_c0), EC 6.2.1.20
   ATP + ACP + tetradecenoate => PPi + AMP + 2 H+ + Tetradecenoyl-ACP  (cytosol)
   Genes: bin5_SPAdes_re-assembly_contigs.fa_assembly.RAST.CDS.597 and bin5_SPAdes_re-assembly_contigs.fa_assembly.RAST.CDS.1829_mRNA and bin5_SPAdes_re-assembly_contigs.fa_assembly.RAST.CDS.1829

7. 3-hydroxyacyl-[acyl-carrier-protein] dehydratase (n-C14:1) (rxn07977_c0), EC 4.2.1.61
   (R)-3-hydroxy-cis-myristol-7-eoyl-[acyl-carrier protein] <=> H2O + trans-3-cis-7-myristoleoyl-[acyl-carrier protein]  (cytosol)
   Genes: bin5_SPAdes_re-assembly_contigs.fa_assembly.RAST.CDS.139

Genes: bin5_SPAdes_re-assembly_contigs.fa_assembly.RAST.CDS.597, bin5_SPAdes_re-assembly_contigs.fa_assembly.RAST.CDS.1829_mRNA, bin5_SPAdes_re-assembly_contigs.fa_assembly.RAST.CDS.1829, bin5_SPAdes_re-assembly_contigs.fa_assembly.RAST.CDS.139, bin5_SPAdes_re-assembly_contigs.fa_assembly.RAST.CDS.1718, bin5_SPAdes_re-assembly_contigs.fa_assembly.RAST.CDS.1718_mRNA